One subsystem of Dyadobacter_sp_SG02 (AuReMe/HoloInteract), a genome-scale metabolic model of Dyadobacter sp. SG02: 3 reactions and 4 genes.

- L-aspartate 4-semialdehyde + phosphate + NADP+ <-> L-aspartyl-4-phosphate + NADPH + H+ in the cytosol. aspartate-semialdehyde dehydrogenase, encoded by BMW93_RS33615.
- L-aspartate + ATP -> L-aspartyl-4-phosphate + ADP in the cytosol. bifunctional aspartate kinase/homoserine dehydrogenase I, encoded by (BMW93_RS12825) or (BMW93_RS07660).
- carboxyspermidine + H+ -> spermidine + CO2 in the cytosol. carboxynorspermidine decarboxylase, encoded by BMW93_RS13050.

Subsystem: spermidine biosynthesis II